One subsystem of EMBL GEMs Selenomonas sputigena ATCC 35185, a genome-scale metabolic model of Selenomonas sputigena ATCC 35185: 9 reactions and 10 genes.
The model file names no subsystems; reactions are grouped by the subsystem or pathway that their identifiers have in BiGG, VMH, KEGG or MetaCyc, so a group may be only a fragment of its pathway.

- 1-(5-Phosphoribosyl)-5-[(5-phosphoribosylamino)methylideneamino]imidazole-4-carboxamide <=> 5-[(5-phospho-1-deoxyribulos-1-ylamino)methylideneamino]-1-(5-phosphoribosyl)imidazole-4-carboxamide in the cytosol. 1-(5-phosphoribosyl)-5-[(5-phosphoribosylamino)methylideneamino)imidazole-4-carboxamide isomerase (EC 5.3.1.16), encoded by WP_006192380.1.
- L-Glutamine + 5-[(5-phospho-1-deoxyribulos-1-ylamino)methylideneamino]-1-(5-phosphoribosyl)imidazole-4-carboxamide => 5-Amino-1-(5-Phospho-D-ribosyl)imidazole-4-carboxamide + D-erythro-1-(Imidazol-4-yl)glycerol 3-phosphate + L-Glutamate + H+ in the cytosol. Imidazole-glycerol-3-phosphate synthase (EC 4.1.3.-), encoded by WP_006192379.1 or WP_006192381.1 or (WP_006192379.1 and WP_006192381.1).
- D-erythro-1-(Imidazol-4-yl)glycerol 3-phosphate => H2O + 3-(Imidazol-4-yl)-2-oxopropyl phosphate in the cytosol. Imidazoleglycerol-phosphate dehydratase (EC 4.2.1.19), encoded by WP_006192382.1.
- L-Glutamate + 3-(Imidazol-4-yl)-2-oxopropyl phosphate => 2-Oxoglutarate + L-Histidinol phosphate in the cytosol. Histidinol-phosphate transaminase (EC 2.6.1.9), encoded by WP_006193771.1.
- H2O + L-Histidinol phosphate => L-Histidinol + Phosphate in the cytosol. Histidinol-phosphatase (EC 3.1.3.15), encoded by WP_006193943.1.
- H2O + L-Histidinol + 2 NAD+ => 3 H+ + L-Histidine + 2 NADH in the cytosol. Histidinol dehydrogenase (EC 1.1.1.23), encoded by WP_006192383.1.
- ATP + Alpha-D-Ribose 5-phosphate <=> AMP + H+ + 5-Phospho-alpha-D-ribose 1-diphosphate in the cytosol. Phosphoribosylpyrophosphate synthetase (EC 2.7.6.1), encoded by WP_006191389.1.
- ATP + 5-Phospho-alpha-D-ribose 1-diphosphate => Diphosphate + 1-(5-Phosphoribosyl)-ATP in the cytosol. ATP phosphoribosyltransferase (EC 2.4.2.17), encoded by WP_006192384.1.
- H2O + 1-(5-Phosphoribosyl)-ATP => H+ + Diphosphate + 1-(5-Phosphoribosyl)-AMP in the cytosol. Phosphoribosyl-ATP pyrophosphatase (EC 3.6.1.31), encoded by WP_006192378.1.

Genes: WP_006192384.1, WP_006192383.1, WP_006193943.1, WP_006193771.1, WP_006192379.1, WP_006192381.1, WP_006192382.1, WP_006192378.1, WP_006192380.1, WP_006191389.1

Subsystem: Histidine metabolism